Transport, ABC system in an organism or community that the file does not name
Subsystem of SRR9274819.asm1 (Gibbons-Lab/2021_microbiome_course_data), a genome-scale metabolic model of an organism or community that the file does not name. It holds 5 reactions and 9 genes.
The model file names no subsystems; reactions are grouped by the subsystem or pathway that their identifiers have in BiGG, VMH, KEGG or MetaCyc, so a group may be only a fragment of its pathway.

1. GABA transport via ABC system  periplasm (4ABUTabcpp)
   4-Aminobutanoate [periplasm] + ATP [cytosol] + H2O [cytosol] => 4-Aminobutanoate [cytosol] + ADP [cytosol] + H+ [cytosol] + Phosphate [cytosol]
   Genes: k141_51_9

2. L Alaninylglutamate  LalaLglu  transport via ABC system  periplasm (ALAGLUabcpp)
   L-alanine-L-glutamate [periplasm] + ATP [cytosol] + H2O [cytosol] => L-alanine-L-glutamate [cytosol] + ADP [cytosol] + H+ [cytosol] + Phosphate [cytosol]
   Genes: (k141_64_53 and k141_6_114 and k141_6_155) or (k141_64_49 and k141_64_53 and k141_6_114 and k141_6_155)

3. Phenylacetaldehyde transport via ABC system  periplasm (PACALtabcpp)
   ATP [cytosol] + H2O [cytosol] + Phenylacetaldehyde [periplasm] => ADP [cytosol] + H+ [cytosol] + Phenylacetaldehyde [cytosol] + Phosphate [cytosol]
   Genes: k141_22_36

4. Phenyl ethylamine transport via ABC system  periplasm (PEAtabcpp)
   ATP [cytosol] + H2O [cytosol] + Phenethylamine [periplasm] => ADP [cytosol] + H+ [cytosol] + Phenethylamine [cytosol] + Phosphate [cytosol]
   Genes: k141_22_36

5. Urea transport via ABC system (periplasm) (UREAabcpp)
   ATP [cytosol] + H2O [cytosol] + Urea [periplasm] => ADP [cytosol] + H+ [cytosol] + Phosphate [cytosol] + Urea [cytosol]
   Genes: k141_23_201 and k141_23_203 and k141_23_204